AGORA2 Escherichia coli KTE223: Beta-alanine metabolism
Organism: Escherichia coli KTE223
8 reactions and 17 genes.

1. Aminobutyraldehyde Dehydrogenase, EC 1.2.1.-, 1.2.1.19, 1.2.1.3
   4-Aminobutanal + H2O + NAD+ → 4-Aminobutanoate + 2 H+ + NADH  (cytosol)
   Genes: (WP_000153502.1 or WP_001075697.1 or WP_000183973.1 or WP_000115964.1) or (WP_000799949.1 or WP_001289179.1 or A17K_RS03030) or A17K_RS13590
   Rhea 19108; KEGG R02549; MetaNetX MNXR95191

2. 4-Aminobutyraldehyde:nad[c]+ oxidoreductase, EC 1.2.1.3
   4-Aminobutanal + H2O + NADP+ ⇌ 4-Aminobutanoate + 2 H+ + NADPH  (cytosol)
   Genes: WP_000153502.1 or WP_001075697.1 or WP_000183973.1 or WP_000115964.1
   MetaNetX MNXR14923

3. Aspartate 1-Decarboxylase, EC 4.1.1.11, 4.1.1.15
   L-aspartate + H+ → beta-alanine + CO2  (cytosol)
   Genes: 1181769.3.661.peg
   Rhea 19500; KEGG R00489; MetaNetX MNXR96077

4. beta-Alanyl-N(pai)-methyl-L-histidine hydrolase
   Anserine + H2O ⇌ 3-Methylhistidine + beta-alanine  (cytosol)
   Genes: WP_000444545.1

5. N-(D-1-carboxyethyl)-beta-alanine:NAD+ oxidoreductase(beta-alanine-forming)
   beta-Alanopine + H2O + NAD+ ⇌ beta-alanine + H+ + NADH + Pyruvate  (cytosol)
   Genes: WP_000624375.1 or A17K_RS20480

6. N-Acetyl-beta-alanine amidohydrolase
   H2O + N-Acetyl-beta-alanine ⇌ Acetate + beta-alanine  (cytosol)
   Genes: A17K_RS17540 or WP_000271154.1 or WP_001298321.1

7. beta-Alanyl-CoA cmmonia-lyase
   beta-Alanyl-CoA ⇌ H+ + Ammonium + acryloyl-CoA(4-)  (cytosol)
   Genes: WP_001230079.1 or A17K_RS00105

8. Beta-Aminopropion Aldehyde:NAD+ Oxidoreductase
   beta-Aminopropion aldehyde + H2O + NAD+ → beta-alanine + 2 H+ + NADH  (cytosol)
   Genes: (WP_000115964.1 or WP_000183973.1 or WP_000153502.1 or WP_001075697.1) or A17K_RS13590
   MetaNetX MNXR95891

Genes: WP_000153502.1, WP_001075697.1, WP_000183973.1, WP_000115964.1, WP_000799949.1, WP_001289179.1, A17K_RS03030, A17K_RS13590, 1181769.3.661.peg, WP_001230079.1, A17K_RS00105, WP_000444545.1, WP_000624375.1, A17K_RS20480, A17K_RS17540, WP_000271154.1, WP_001298321.1